De Novo Triacylglycerol Biosynthesis TG(a-21:0/a-15:0/i-14:0) (SMP0103215, PW104255)

Organism: Mus musculus
Category: Metabolic
Propagated by homology from PW039193

Reactions
1. NADH + Dihydroxyacetone phosphate + Hydrogen Ion => NAD + Glycerol 3-phosphate; catalyst: Glycerol-3-phosphate dehydrogenase [NAD(+)], cytoplasmic (Gpd1)
2. Anteisoheneicosanoyl-CoA + Glycerol 3-phosphate => Coenzyme A + LPA(a-21:0/0:0); catalyst: Glycerol-3-phosphate acyltransferase 1, mitochondrial (Gpam)
3. Transport: LPA(a-21:0/0:0) [Mitochondrial Outer Membrane] => LPA(a-21:0/0:0) [Endoplasmic Reticulum Membrane]
4. Anteisopentadecanoyl-CoA + LPA(a-21:0/0:0) => Coenzyme A + PA(a-21:0/a-15:0); catalyst: 1-acyl-sn-glycerol-3-phosphate acyltransferase beta (Agpat2)
5. Water + PA(a-21:0/a-15:0) => DG(a-21:0/a-15:0/0:0) + Phosphate; catalyst: Phosphatidate phosphatase LPIN1 (Lpin1)
6. DG(a-21:0/a-15:0/0:0) + Isotetradecanoyl-CoA => Coenzyme A + TG(a-21:0/a-15:0/i-14:0); catalyst: Diacylglycerol O-acyltransferase 1 (Dgat1)

Linked pathways
Glycolysis via Dihydroxyacetone phosphate

Proteins
Diacylglycerol O-acyltransferase 1 (Dgat1, Q9Z2A7); Glycerol-3-phosphate acyltransferase 1, mitochondrial (Gpam, Q61586); Phosphatidate phosphatase LPIN1 (Lpin1, Q91ZP3); 1-acyl-sn-glycerol-3-phosphate acyltransferase beta (Agpat2, Q8K3K7); Glycerol-3-phosphate dehydrogenase [NAD(+)], cytoplasmic (Gpd1, P13707)

Metabolites
Anteisoheneicosanoyl-CoA; Anteisopentadecanoyl-CoA; Coenzyme A; DG(a-21:0/a-15:0/0:0); Dihydroxyacetone phosphate; Glycerol 3-phosphate; Hydrogen Ion; Isotetradecanoyl-CoA; LPA(a-21:0/0:0); NAD; NADH; PA(a-21:0/a-15:0); Phosphate; TG(a-21:0/a-15:0/i-14:0); Water

Description
A triglyceride (TG, triacylglycerol, TAG, or triacylglyceride) is an ester derived from glycerol and three fatty acids. Triglycerides are the main constituents of body fat in humans and other animals, as well as vegetable fat. They are also present in the blood to enable the bidirectional transference of adipose fat and blood glucose from the liver, and are a major component of human skin oils (Wikipedia). De novo biosynthesis of triglycerides is also known as the phosphatidic acid pathway, and it is mainly associated with the liver and adipose tissue. All membrane-localized enzymes are coloured dark green in the image. First, dihydroxyacetone phosphate (or glycerone phosphate) from glycolysis is used by the cytosolic enzyme glycerol-3-phosphate dehydrogenase [NAD(+)] to synthesize sn-glycerol 3-phosphate. Second, the mitochondrial outer membrane enzyme glycerol-3-phosphate acyltransferase esterifies an acyl-group to the sn-1 position of sn-glycerol 3-phosphate to form 1-acyl-sn-glycerol 3-phosphate (lysophosphatidic acid or LPA). The next three steps are localized to the endoplasmic reticulum membrane. The enzyme 1-acyl-sn-glycerol-3-phosphate acyltransferase converts LPA into phosphatidic acid (1,2-diacyl-sn-glycerol 3-phosphate) by esterifying an acyl-group to the sn-2 position of the glycerol backbone. Next, magnesium-dependent phosphatidate phosphatase catalyzes the conversion of phosphatidic acid into diacylglycerol. Last, the enzyme diacylglycerol O-acyltransferase synthesizes triacylglycerol from diacylglycerol and a fatty acyl-CoA.

References
PMID 8944226